Model Exported from COBRA Toolbox (emilpaulitz/PCM): MetaCyc:assimilatory sulfate reduction IV
Organism: an organism or community that the file does not name
3 reactions and 9 genes.

reaction | equation | compartment | EC | gene rule | PMID
ATPSL_h: ATP sulfurylase | Adenosine 5-triphosphate + Sulfate + H+, proton → Diphosphate, Pyrophosphate + Adenosine 5-phosphosulfate | chloroplast | 2.7.7.4 | TAV2_LOCUS11790 or lcl_OU466858.1_prot_CAH2046571.1_2098 or lcl_OU466859.2_prot_CAH2052994.1_1241 | -
R00509: ATP:adenylylsulfate 3'-phosphotransferase | Adenosine 5-triphosphate + 3 H+, proton + Adenosine 5-phosphosulfate → Adenosine 5-diphosphate + 3'-Phosphoadenylyl sulfate | chloroplast | 2.7.1.25 | TAV2_LOCUS11184 or lcl_OU466859.2_prot_CAH2051948.1_640 | -
SO3R_h: SO3 reductase | 7 H+, proton + Sulfite + 6 Reduced ferredoxin → 3 H2O, water + 6 Oxidized ferredoxin + Hydrosulfide | chloroplast | 1.8.7.1 | TAV2_LOCUS10369 or TAV2_LOCUS20146 or lcl_OU466859.2_prot_CAH2054186.1_2294 or lcl_OU466862.2_prot_CAH2074152.1_3655 | -

Genes: TAV2_LOCUS11790, lcl_OU466858.1_prot_CAH2046571.1_2098, lcl_OU466859.2_prot_CAH2052994.1_1241, TAV2_LOCUS10369, TAV2_LOCUS20146, lcl_OU466859.2_prot_CAH2054186.1_2294, lcl_OU466862.2_prot_CAH2074152.1_3655, TAV2_LOCUS11184, lcl_OU466859.2_prot_CAH2051948.1_640